Path2Models BMID000000141914: Pentose and glucuronate interconversions
Organism: Brucella melitensis biotype 2 (strain ATCC 23457)
11 reactions and 17 genes.
The model assigns no subsystems; reactions are grouped by the KEGG pathway of their KEGG reaction, so a group may be only a fragment of its pathway. Arrows are two-way because the pipeline did not curate directions.

1. D-Ribulose-5-phosphate 3-epimerase (MNXR4653_i), EC 5.1.3.1
   D-xylulose 5-phosphate(2-) <=> D-ribulose 5-phosphate(2-)  (intracellular)
   Genes: BMEA_A0888 or MetaCyc_GJOX_860_MONOMER

2. ATP:D-xylulose 5-phosphotransferase (MNXR35620_i), EC 2.7.1.17
   H(+) + D-xylulose 5-phosphate(2-) + ADP <=> ATP + D-Xylulose  (intracellular)
   Genes: BMEA_A0586

3. D-xylose aldose-ketose-isomerase (MNXR32596_i), EC 5.3.1.5
   D-xylose <=> D-Xylulose  (intracellular)
   Genes: BMEA_A0585

4. UTP:alpha-D-glucose-1-phosphate uridylyltransferase (MNXR37123_i), EC 2.7.7.9
   H(+) + diphosphate(3-) + UDP-D-glucose(2-) <=> H(+) + UTP (3-) + alpha-D-glucose 1-phosphate(2-)  (intracellular)
   Genes: BMEA_B0075

5. D-mannonate hydro-lyase (MNXR3617_i), EC 4.2.1.8
   H2O + 2-dehydro-3-deoxy-D-gluconate <=> D-mannonate  (intracellular)
   Genes: BMEA_B0793

6. D-Mannonate:NAD+ 5-oxidoreductase (MNXR3421_i), EC 1.1.1.57
   H(+) + NADH(2-) + D-fructuronate <=> D-mannonate + NAD(+)  (intracellular)
   Genes: BMEA_B0790

7. Ribitol:NAD+ 2-oxidoreductase (MNXR35655_i), EC 1.1.1.56
   H(+) + NADH(2-) + D-Ribulose <=> D-ribitol + NAD(+)  (intracellular)
   Genes: BMEA_B0269

8. UDP-glucose:NAD+ 6-oxidoreductase (MNXR24865_i), EC 1.1.1.22
   H2O + UDP-D-glucose(2-) + 2 NAD(+) <=> 3 H(+) + 2 NADH(2-) + UDP-alpha-D-glucuronate(3-)  (intracellular)
   Genes: BMEA_B0518

9. L-Gulonate:NAD+ 3-oxidoreductase (MNXR6019_i), EC 1.1.1.45
   L-gulonate + NAD(+) <=> H(+) + NADH(2-) + 3-dehydro-L-gulonate  (intracellular)
   Genes: MetaCyc_GJOX_2980_MONOMER

10. 2,5-dioxopentanoate:NADP+ 5-oxidoreductase (MNXR5727_i), EC 1.2.1.-, 1.2.1.26, 1.2.1.3
   H2O + NADP(+) + 2,5-dioxopentanoate <=> 2 H(+) + 2-oxoglutarate + NADPH  (intracellular)
   Genes: BMEA_A0211 or BMEA_A0217 or BMEA_B0646 or BMEA_B0890 or BMEA_B0999 or MetaCyc_GJOX_276_MONOMER

11. L-ribulose-5-phosphate 3-epimerase (MNXR5347_i), EC 5.-.-.-, 5.1.3.1, 5.1.3.22
   L-xylulose 5-phosphate(2-) <=> L-ribulose 5-phosphate(2-)  (intracellular)
   Genes: MetaCyc_GJOX_1040_MONOMER